NAD Metabolism in an organism or community that the file does not name
Subsystem of NT5011 (franciscozorrilla/melanie_screen_GEMs), a genome-scale metabolic model of an organism or community that the file does not name. It holds 5 reactions and 3 genes.
The model file names no subsystems; reactions are grouped by the subsystem or pathway that their identifiers have in BiGG, VMH, KEGG or MetaCyc, so a group may be only a fragment of its pathway.

- ATP + Deamino-NAD+ + L-Glutamine + H2O -> AMP + L-Glutamate + H+ + NAD+ + Diphosphate in the cytosol. Nicotinate-mononucleotide adenylyltransferase (EC 6.3.5.1), encoded by NZ_LR027880_1_923.
- H2O + NMN -> Phosphate + N Ribosylnicotinamide C11H15N2O5 in the cytosol. Nicotinamide ribonucleotide phosphohydrolase (EC 3.1.3.5), encoded by NZ_LR027880_1_3844.
- Phosphate + N Ribosylnicotinamide C11H15N2O5 <-> H+ + Nicotinamide + Alpha-D-Ribose 1-phosphate in the cytosol. Purine nucleoside phosphorylase (EC 2.4.2.1), encoded by NZ_LR027880_1_1562.
- ATP + Nicotinate D-ribonucleoside -> ADP + H+ + Nicotinate D-ribonucleotide in the cytosol. Nicotinate D-ribonucleotide synthase (ATP) (EC 2.7.1.173), no gene assigned.
- H2O + Nicotinate D-ribonucleotide -> Phosphate + Nicotinate D-ribonucleoside in the cytosol. 5'-nucleotidase (EC 3.1.3.5), encoded by NZ_LR027880_1_3844.

Genes: NZ_LR027880_1_923, NZ_LR027880_1_3844, NZ_LR027880_1_1562